One subsystem of Path2Models BMID000000142293, a genome-scale metabolic model of Streptococcus pneumoniae gamPNI0373: 23 reactions and 9 genes.
The model assigns no subsystems; reactions are grouped by the KEGG pathway of their KEGG reaction, so a group may be only a fragment of its pathway. Arrows are two-way because the pipeline did not curate directions.

- H2O + citraconate(2-) <-> D-erythro-3-methylmalate(2-) in the intracellular. R03898 (EC 4.2.1.35), encoded by HMPREF1038_01258. KEGG R03898.
- NADH(2-) + CO(2) + 2-oxobutanoate <-> D-erythro-3-methylmalate(2-) + NAD(+) in the intracellular. (2R,3S)-3-methylmalate:NAD+ oxidoreductase (EC 1.1.1.85, 1.1.1.n5), encoded by HMPREF1038_01260. KEGG R00994.
- H(+) + NADH(2-) + (2S)-2-isopropyl-3-oxosuccinate(2-) <-> NAD(+) + (2R,3S)-3-isopropylmalate(2-) in the intracellular. 3-Isopropylmalate:NAD+ oxidoreductase (EC 1.1.1.85), encoded by HMPREF1038_01260. KEGG R04426.
- (2R,3S)-3-isopropylmalate(2-) <-> 2-isopropylmaleate(2-) + H2O in the intracellular. 3-Isopropylmalate hydro-lyase (EC 4.2.1.33), encoded by HMPREF1038_01258. KEGG R04001.
- (2S)-2-isopropylmalate(2-) <-> 2-isopropylmaleate(2-) + H2O in the intracellular. 2-Isopropylmalate hydro-lyase (EC 4.2.1.33), encoded by HMPREF1038_01258. KEGG R03968.
- H(+) + NADH(2-) + NH4(+) + 4-methyl-2-oxopentanoate <-> L-leucine zwitterion + H2O + NAD(+) in the intracellular. L-leucine:NAD+ oxidoreductase (deaminating) (EC 1.4.1.9), encoded by HMPREF1038_00867. KEGG R01088.
- 4-methyl-2-oxopentanoate + L-glutamate <-> L-leucine zwitterion + 2-oxoglutarate in the intracellular. L-Leucine:2-oxoglutarate aminotransferase (EC 2.6.1.42, 2.6.1.6, 2.6.1.67), encoded by HMPREF1038_00867. KEGG R01090.
- 3-methyl-2-oxobutanoate + L-glutamate <-> L-valine zwitterion + 2-oxoglutarate in the intracellular. L-Valine:2-oxoglutarate aminotransferase (EC 2.6.1.42, 2.6.1.6), encoded by HMPREF1038_00867 or HMPREF1038_01979. KEGG R01214.
- 2-oxoglutarate + L-isoleucine zwitterion <-> (S)-3-methyl-2-oxovalerate + L-glutamate in the intracellular. L-Isoleucine:2-oxoglutarate aminotransferase (EC 2.6.1.42, 2.6.1.67), encoded by HMPREF1038_00867. KEGG R02199.
- H2O + (S)-3-methyl-2-oxovalerate <-> (2R,3R)-2,3-dihydroxy-3-methylpentanoate in the intracellular. (R)-2,3-Dihydroxy-3-methylpentanoate hydro-lyase (EC 4.2.1.9), encoded by HMPREF1038_02142. KEGG R05070.
- H(+) + (R)-3-hydroxy-3-methyl-2-oxopentanoate + NADPH <-> (2R,3R)-2,3-dihydroxy-3-methylpentanoate + NADP(+) in the intracellular. (R)-2,3-Dihydroxy-3-methylpentanoate:NADP+ oxidoreductase (isomerizing) (EC 1.1.1.86), encoded by HMPREF1038_00488. KEGG R05068.
- H(+) + 3-hydroxy-3-methyl-2-oxobutanoate + NADPH <-> NADP(+) + 2,3-dihydroxy-3-methylbutanoate in the intracellular. (R)-2,3-Dihydroxy-3-methylbutanoate:NADP+ oxidoreductase (isomerizing) (EC 1.1.1.86), encoded by HMPREF1038_00488. KEGG R04440.
- 2,3-dihydroxy-3-methylbutanoate <-> H2O + 3-methyl-2-oxobutanoate in the intracellular. 2,3-Dihydroxy-3-methylbutanoate hydro-lyase (EC 4.2.1.9), encoded by HMPREF1038_02142. KEGG R01209, R04441.
- 3-methyl-2-oxobutanoate + L-alanine zwitterion <-> L-valine zwitterion + pyruvate in the intracellular. L-Valine:pyruvate aminotransferase (EC 2.6.1.66), encoded by HMPREF1038_01979 or HMPREF1038_00867. KEGG R01215.
- H(+) + 2-oxobutanoate + pyruvate <-> (S)-2-hydroxy-2-ethyl-3-oxobutanoate + CO(2) in the intracellular. pyruvate:2-oxobutanoate acetaldehydetransferase (decarboxylating) (EC 2.2.1.6, 4.1.3.18), encoded by HMPREF1038_00486 or HMPREF1038_00487. KEGG R08648.
- (S)-2-hydroxy-2-ethyl-3-oxobutanoate <-> (R)-3-hydroxy-3-methyl-2-oxopentanoate in the intracellular. (S)-2-Aceto-2-hydroxybutanoate:NADP+ oxidoreductase (isomerizing) (EC 1.1.1.86, 5.4.99.3), encoded by HMPREF1038_00488. KEGG R05069.
- H(+) + 2 pyruvate <-> CO(2) + 2-acetyllactate in the intracellular. pyruvate:pyruvate acetaldehydetransferase (decarboxylating) (EC 2.2.1.6, 4.1.3.18), encoded by HMPREF1038_00486 or HMPREF1038_00487. KEGG R00006, R00226.
- 3-hydroxy-3-methyl-2-oxobutanoate <-> 2-acetyllactate in the intracellular. 2-Acetolactate methylmutase (EC 1.1.1.86, 5.4.99.3), encoded by HMPREF1038_00488. KEGG R03052, R05071.
- H(+) + (2S)-2-isopropyl-3-oxosuccinate(2-) <-> CO(2) + 4-methyl-2-oxopentanoate in the intracellular. R01652 (EC 1.1.1.85), encoded by HMPREF1038_01260. KEGG R01652.
- H(+) + NADH(2-) + NH4(+) + 3-methyl-2-oxobutanoate <-> L-valine zwitterion + H2O + NAD(+) in the intracellular. L-Valine:NAD+ oxidoreductase(deaminating) (EC 1.4.1.23, 1.4.1.9), encoded by HMPREF1038_00867 or HMPREF1038_01979. KEGG R01434.
- H2O + L-isoleucine zwitterion + NAD(+) <-> H(+) + NADH(2-) + NH4(+) + (S)-3-methyl-2-oxovalerate in the intracellular. L-Isoleucine:NAD+ oxidoreductase(deaminating) (EC 1.4.1.9), encoded by HMPREF1038_00867. KEGG R02196.
- NH4(+) + 2-oxobutanoate <-> L-threonine zwitterion in the intracellular. L-threonine ammonia-lyase (2-oxobutanoate-forming) (EC 4.3.1.19), encoded by HMPREF1038_00491. KEGG R00996.
- H2O + citraconate(2-) <-> D-citramalate(2-) in the intracellular. (R)-2-Methylmalate hydro-lyase (EC 4.2.1.35), encoded by HMPREF1038_01258. KEGG R03896.

Genes: HMPREF1038_00491, HMPREF1038_00867, HMPREF1038_01979, HMPREF1038_01258, HMPREF1038_01260, HMPREF1038_00488, HMPREF1038_02142, HMPREF1038_00486, HMPREF1038_00487

Subsystem: Valine, leucine and isoleucine biosynthesis